Lu2021_Ylipolytica_MODEL2109130007 (rpazuki/Organisms-Of-Interest): Terpenoid backbone biosynthesis
Organism: an organism or community that the file does not name
36 reactions and 14 genes.

- 2 acetyl-CoA ⇌ acetoacetyl-CoA + CoA in the cytoplasm. acetyl-CoA C-acetyltransferase (EC 2.3.1.9), encoded by YPL028W.
- acetoacetyl-CoA + acetyl-CoA + H2O → 3-hydroxy-3-methylglutaryl-CoA + CoA + H+ in the cytoplasm. hydroxymethylglutaryl CoA synthase (EC 2.3.3.10), encoded by YML126C.
- 3-hydroxy-3-methylglutaryl-CoA + 2 H+ + 2 NADPH → (R)-mevalonate + CoA + 2 NADP(+) in the cytoplasm. hydroxymethylglutaryl CoA reductase (EC 1.1.1.34), encoded by YML075C.
- (R)-mevalonate + ATP → (R)-5-phosphomevalonic acid + ADP + H+ in the cytoplasm. mevalonate kinase (atp) (EC 2.7.1.36), encoded by YMR208W.
- (R)-5-phosphomevalonic acid + ATP → (R)-5-diphosphomevalonic acid + ADP in the cytoplasm. phosphomevalonate kinase (EC 2.7.4.2), encoded by YMR220W.
- (R)-5-diphosphomevalonic acid + ATP → ADP + CO2 + isopentenyl diphosphate + phosphate in the cytoplasm. mevalonate pyrophoshate decarboxylase (EC 4.1.1.33), encoded by YNR043W.
- isopentenyl diphosphate + prenyl diphosphate(3-) → diphosphate + geranyl diphosphate in the cytoplasm. dimethylallyltranstransferase (EC 2.5.1.1, 2.5.1.10), encoded by YJL167W.
- geranyl diphosphate + isopentenyl diphosphate → farnesyl diphosphate + diphosphate in the cytoplasm. geranyltranstransferase (EC 2.5.1.1, 2.5.1.10), encoded by YJL167W.
- farnesyl diphosphate + isopentenyl diphosphate → geranylgeranyl diphosphate + diphosphate in the cytoplasm. farnesyltranstransferase (EC 2.5.1.-, 2.5.1.1, 2.5.1.10, 2.5.1.29), encoded by YPL069C. PMID 7665600.
- isopentenyl diphosphate ⇌ prenyl diphosphate(3-) in the cytoplasm. isopentenyl-diphosphate D-isomerase (EC 5.3.3.2), encoded by YPL117C.
- (R)-mevalonate + CTP → (R)-5-phosphomevalonic acid + CDP + H+ in the cytoplasm. mevalonate kinase (ctp) (EC 2.7.1.36), encoded by YMR208W.
- (R)-mevalonate + GTP → (R)-5-phosphomevalonic acid + GDP + H+ in the cytoplasm. mevalonate kinase (gtp) (EC 2.7.1.36), encoded by YMR208W.
- (R)-mevalonate + UTP → (R)-5-phosphomevalonic acid + H+ + UDP in the cytoplasm. mevalonate kinase (UTP) (EC 2.7.1.36), encoded by YMR208W.
- 2 acetyl-CoA ⇌ acetoacetyl-CoA + CoA in the mitochondrion. acetyl-CoA C-acetyltransferase (EC 2.3.1.9), encoded by YPL028W.
- acetoacetyl-CoA + acetyl-CoA + H2O → 3-hydroxy-3-methylglutaryl-CoA + CoA + H+ in the mitochondrion. hydroxymethylglutaryl CoA synthase (EC 2.3.3.10), encoded by YML126C.
- 4-hydroxybenzoate + nonaprenyl diphosphate ⇌ diphosphate + 2 H+ + nonaprenyl 4-hydroxybenzoate in the cytoplasm. CAAX farnesyltransferase (EC 2.5.1.58), encoded by YDL090C and YKL019W. PMID 1763050.
- farnesyl diphosphate + isopentenyl diphosphate → diphosphate + geranylgeranyl diphosphate in the lipid particle. cis-prenyltransferase step 01 (EC 2.5.1.87), encoded by YBR002C or YMR101C. PMID 12702274.
- geranylgeranyl diphosphate + isopentenyl diphosphate → diphosphate + pentaprenyl diphosphate in the lipid particle. cis-prenyltransferase step 02 (EC 2.5.1.87), encoded by YBR002C or YMR101C. PMID 12702274.
- isopentenyl diphosphate + pentaprenyl diphosphate → diphosphate + hexaprenyl diphosphate in the lipid particle. cis-prenyltransferase step 03 (EC 2.5.1.87), encoded by YBR002C or YMR101C. PMID 12702274.
- hexaprenyl diphosphate + isopentenyl diphosphate → diphosphate + heptaprenyl diphosphate in the lipid particle. cis-prenyltransferase step 04 (EC 2.5.1.87), encoded by YBR002C or YMR101C. PMID 12702274.
- heptaprenyl diphosphate + isopentenyl diphosphate → diphosphate + octaprenyl diphosphate in the lipid particle. cis-prenyltransferase step 05 (EC 2.5.1.87), encoded by YBR002C or YMR101C. PMID 12702274.
- isopentenyl diphosphate + octaprenyl diphosphate → diphosphate + nonaprenyl diphosphate in the lipid particle. cis-prenyltransferase step 06 (EC 2.5.1.87), encoded by YBR002C or YMR101C. PMID 12702274.
- isopentenyl diphosphate + nonaprenyl diphosphate → decaprenyl diphosphate + diphosphate in the lipid particle. cis-prenyltransferase step 07 (EC 2.5.1.87), encoded by YBR002C or YMR101C. PMID 12702274.
- decaprenyl diphosphate + isopentenyl diphosphate → diphosphate + undecaprenyl diphosphate in the lipid particle. cis-prenyltransferase step 08 (EC 2.5.1.87), encoded by YBR002C or YMR101C. PMID 12702274.
- isopentenyl diphosphate + undecaprenyl diphosphate → diphosphate + dodecaprenyl diphosphate in the lipid particle. cis-prenyltransferase step 09 (EC 2.5.1.87), encoded by YBR002C or YMR101C. PMID 12702274.
- dodecaprenyl diphosphate + isopentenyl diphosphate → diphosphate + tridecaprenyl diphosphate in the lipid particle. cis-prenyltransferase step 10 (EC 2.5.1.87), encoded by YBR002C or YMR101C. PMID 12702274.
- isopentenyl diphosphate + tridecaprenyl diphosphate → diphosphate + tetradecaprenyl diphosphate in the lipid particle. cis-prenyltransferase step 11 (EC 2.5.1.87), encoded by YBR002C or YMR101C. PMID 12702274.
- isopentenyl diphosphate + tetradecaprenyl diphosphate → diphosphate + pentadecaprenyl diphosphate in the lipid particle. cis-prenyltransferase step 12 (EC 2.5.1.87), encoded by YBR002C or YMR101C. PMID 12702274.
- isopentenyl diphosphate + pentadecaprenyl diphosphate → diphosphate + hexadecaprenyl diphosphate in the lipid particle. cis-prenyltransferase step 13 (EC 2.5.1.87), encoded by YBR002C or YMR101C. PMID 12702274.
- hexadecaprenyl diphosphate + isopentenyl diphosphate ⇌ diphosphate + heptadecaprenyl diphosphate in the lipid particle. cis-prenyltransferase step 14 (EC 2.5.1.87), encoded by YBR002C or YMR101C. PMID 12702274.
- heptadecaprenyl diphosphate + isopentenyl diphosphate ⇌ diphosphate + octadecaprenyl diphosphate in the lipid particle. cis-prenyltransferase step 15 (EC 2.5.1.87), encoded by YBR002C or YMR101C. PMID 12702274.
- isopentenyl diphosphate + octadecaprenyl diphosphate → diphosphate + nonadecaprenyl diphosphate in the lipid particle. cis-prenyltransferase step 16 (EC 2.5.1.87), encoded by YBR002C or YMR101C. PMID 12702274.
- isopentenyl diphosphate + nonadecaprenyl diphosphate → diphosphate + icosaprenyl diphosphate in the lipid particle. cis-prenyltransferase step 17 (EC 2.5.1.87), encoded by YBR002C or YMR101C. PMID 12702274.
- icosaprenyl diphosphate + isopentenyl diphosphate → diphosphate + henicosaprenyl diphosphate in the lipid particle. cis-prenyltransferase step 18 (EC 2.5.1.87), encoded by YBR002C or YMR101C. PMID 12702274.
- henicosaprenyl diphosphate + isopentenyl diphosphate → diphosphate + docosaprenyl diphosphate in the lipid particle. cis-prenyltransferase step 19 (EC 2.5.1.87), encoded by YBR002C or YMR101C. PMID 12702274.
- isopentenyl diphosphate + pentaprenyl diphosphate → diphosphate + hexaprenyl diphosphate in the mitochondrion. trans-pentaprenyltranstransferase (EC 2.5.1.-), encoded by YBR003W. PMID 2198286.

Genes: YPL028W, YDL090C, YKL019W, YBR002C, YMR101C, YJL167W, YPL069C, YML075C, YML126C, YPL117C, YMR208W, YNR043W, YMR220W, YBR003W